A KEGG organism pathway
Organism: Burkholderia sp. CCGE1001 (Prokaryotes > Bacteria > Betaproteobacteria > Burkholderia)
The steps and any description are KEGG's general ones. This genome's genes are matched to them by orthology.

Reaction sequence 1 (genes listed for only part of it):
Step 1: L-Aspartate => 4-Phospho-L-aspartate. ATP + L-Aspartate <=> ADP + 4-Phospho-L-aspartate (R00480, EC 2.7.2.4). Catalysed by aspartate kinase: BC1001_2220.
Step 2: 4-Phospho-L-aspartate => L-Aspartate 4-semialdehyde. L-Aspartate 4-semialdehyde + Orthophosphate + NADP+ <=> 4-Phospho-L-aspartate + NADPH + H+ (R02291, EC 1.2.1.11). Catalysed by aspartate-semialdehyde dehydrogenase: BC1001_4900.
Step 3: L-Aspartate 4-semialdehyde <=> L-Homoserine. L-Homoserine + NAD+ <=> L-Aspartate 4-semialdehyde + NADH + H+ (R01773, EC 1.1.1.3). Catalysed by homoserine dehydrogenase: BC1001_1831. Alternatively: L-Homoserine + NADP+ <=> L-Aspartate 4-semialdehyde + NADPH + H+ (R01775, EC 1.1.1.3). Catalysed by homoserine dehydrogenase: BC1001_1831.
Step 4: L-Homoserine <=> O-Succinyl-L-homoserine. Succinyl-CoA + L-Homoserine <=> CoA + O-Succinyl-L-homoserine (R01777, EC 2.3.1.46). Catalysed by homoserine O-acetyltransferase/O-succinyltransferase: BC1001_0076; homoserine O-succinyltransferase/O-acetyltransferase: metA (BC1001_PA6452).
Step 5: O-Succinyl-L-homoserine => L-Cystathionine. Reaction R03260. No gene is listed for this step.
Step 6: From the product of step 3: L-Homoserine => O-Phospho-L-homoserine. Reaction R01771. No gene is listed for this step.
Step 7: O-Phospho-L-homoserine => L-Cystathionine. Reaction R13363. No gene is listed for this step.
Step 8: L-Cystathionine => L-Homocysteine. L-Cystathionine + H2O <=> L-Homocysteine + Ammonia + Pyruvate (R01286, EC 4.4.1.13). Catalysed by cysteine-S-conjugate beta-lyase: BC1001_1739; cysteine-S-conjugate beta-lyase: BC1001_2067.
Step 9: L-Homocysteine => L-Methionine. 5-Methyltetrahydrofolate + L-Homocysteine <=> Tetrahydrofolate + L-Methionine (R00946, EC 2.1.1.13). Catalysed by 5-methyltetrahydrofolate--homocysteine methyltransferase: BC1001_0204, BC1001_0205.

Reaction sequence 2 (genes listed for only part of it):
Step 1: L-Methionine => S-Adenosyl-L-methionine. Orthophosphate + Diphosphate + S-Adenosyl-L-methionine <=> ATP + L-Methionine + H2O (R00177, EC 2.5.1.6). Catalysed by S-adenosylmethionine synthetase: BC1001_0093.
Step 2: S-Adenosyl-L-methionine => S-Adenosyl-L-homocysteine. S-Adenosyl-L-methionine + DNA cytosine <=> S-Adenosyl-L-homocysteine + 5-Methylcytosine in DNA (R04858, EC 2.1.1.37). Catalysed by DNA (cytosine-5)-methyltransferase 1: BC1001_0903.
Step 3: S-Adenosyl-L-homocysteine => L-Homocysteine. S-Adenosyl-L-homocysteine + H2O <=> Adenosine + L-Homocysteine (R00192, EC 3.13.2.1). Catalysed by adenosylhomocysteinase: BC1001_3360.
Step 4: L-Serine + L-Homocysteine => L-Cystathionine. Reaction R01290. No gene is listed for this step.

Further reactions:
- S-Adenosylmethioninamine => 5'-Methylthioadenosine. S-Adenosylmethioninamine + Putrescine <=> 5'-Methylthioadenosine + Spermidine (R01920, EC 2.5.1.16). Catalysed by spermidine synthase: BC1001_3035.
- 5'-Methylthioadenosine => 5-Methylthio-D-ribose. 5'-Methylthioadenosine + H2O <=> Adenine + 5-Methylthio-D-ribose (R01401, EC 3.2.2.9). Catalysed by adenosylhomocysteine nucleosidase: BC1001_2444.
- 5'-Methylthioadenosine => S-Methyl-5-thio-D-ribose 1-phosphate. 5'-Methylthioadenosine + Orthophosphate <=> Adenine + S-Methyl-5-thio-D-ribose 1-phosphate (R01402, EC 2.4.2.28). Catalysed by purine-nucleoside/S-methyl-5'-thioadenosine phosphorylase / adenosine deaminase: BC1001_1793.
- 4-Methylthio-2-oxobutanoic acid => L-Methionine. 4-Methylthio-2-oxobutanoic acid + L-Glutamate <=> L-Methionine + 2-Oxoglutarate (R07396, EC 2.6.1.57). Catalysed by aromatic-amino-acid transaminase: BC1001_1137, BC1001_3702.
- S-Adenosyl-L-homocysteine => S-Ribosyl-L-homocysteine. S-Adenosyl-L-homocysteine + H2O <=> S-Ribosyl-L-homocysteine + Adenine (R00194, EC 3.2.2.9). Catalysed by adenosylhomocysteine nucleosidase: BC1001_2444.
- L-Serine <=> O-Acetyl-L-serine. L-Serine + Acetyl-CoA <=> O-Acetyl-L-serine + CoA (R00586, EC 2.3.1.30). Catalysed by serine O-acetyltransferase: BC1001_2229, BC1001_4336.
- Methanethiol => L-Methionine. O-Acetyl-L-homoserine + Methanethiol <=> L-Methionine + Acetate (R00651, EC 2.5.1.49). Catalysed by O-acetylhomoserine (thiol)-lyase: BC1001_2427, BC1001_4478, BC1001_PA6458, BC1001_PA6460.
- S-Adenosyl-L-methionine => N-Acyl-L-homoserine lactone + 5'-Methylthioadenosine. Acyl-[acyl-carrier protein] + S-Adenosyl-L-methionine <=> Acyl-carrier protein + 5'-Methylthioadenosine + N-Acyl-L-homoserine lactone (R08940, EC 2.3.1.184). Catalysed by acyl homoserine lactone synthase: BC1001_4348.
- L-Homoserine => O-Acetyl-L-homoserine. Acetyl-CoA + L-Homoserine <=> CoA + O-Acetyl-L-homoserine (R01776, EC 2.3.1.31). Catalysed by homoserine O-acetyltransferase/O-succinyltransferase: BC1001_0076; homoserine O-succinyltransferase/O-acetyltransferase: metA.
- O-Acetyl-L-homoserine => L-Homocysteine. O-Acetyl-L-homoserine + Hydrogen sulfide <=> L-Homocysteine + Acetate (R01287, EC 2.5.1.49). Catalysed by O-acetylhomoserine (thiol)-lyase: BC1001_2427, BC1001_4478, BC1001_PA6458, BC1001_PA6460.
- O-Acetyl-L-homoserine => L-Homocysteine. O-Acetyl-L-homoserine + Thiosulfate + Thioredoxin + H+ <=> L-Homocysteine + Sulfite + Thioredoxin disulfide + Acetate (R02026). Catalysed by O-acetylhomoserine (thiol)-lyase: BC1001_2427, BC1001_4478, BC1001_PA6458, BC1001_PA6460.
- 2-Oxobutanoate <=> (S)-2-Aminobutanoate. (S)-2-Aminobutanoate + 2-Oxoglutarate <=> 2-Oxobutanoate + L-Glutamate (R10991, EC 2.6.1.42). Catalysed by branched-chain amino acid aminotransferase: BC1001_2928.
- (S)-2-Aminobutanoate => gamma-L-Glutamyl-L-2-aminobutyrate. ATP + L-Glutamate + (S)-2-Aminobutanoate <=> ADP + Orthophosphate + gamma-L-Glutamyl-L-2-aminobutyrate (R10993, EC 6.3.2.2). Catalysed by glutamate---cysteine ligase: BC1001_0250, BC1001_3578.
- L-Cysteine <=> Pyruvate. L-Cysteine + H2O <=> Hydrogen sulfide + Pyruvate + Ammonia (R00782, EC 4.4.1.13). Catalysed by cysteine-S-conjugate beta-lyase: BC1001_1739; cysteine-S-conjugate beta-lyase: BC1001_2067.
- 3-Sulfino-L-alanine <=> L-Alanine + Sulfur dioxide (R00863, EC 4.1.1.12). Catalysed by aspartate 4-decarboxylase: BC1001_0495.
- Mercaptopyruvate => Pyruvate. Mercaptopyruvate + Thioredoxin <=> Hydrogen sulfide + Pyruvate + Thioredoxin disulfide (R03105, EC 2.8.1.2). Catalysed by thiosulfate/3-mercaptopyruvate sulfurtransferase: BC1001_4950.
- L-Cysteine <=> D-Cysteine (R00903, EC 5.1.1.10). Catalysed by amino-acid racemase: BC1001_2312.
- L-Cystine => Thiocysteine. L-Cystine + H2O <=> Pyruvate + Ammonia + Thiocysteine (R02408, EC 4.4.1.13). Catalysed by cysteine-S-conjugate beta-lyase: BC1001_1739; cysteine-S-conjugate beta-lyase: BC1001_2067.
- L-Serine => Dehydroalanine. L-Serine <=> Dehydroalanine + H2O (R00590, EC 4.3.1.17). Catalysed by L-serine dehydratase: BC1001_3500, BC1001_5824.
- O-Phospho-L-serine <=> 3-Phosphonooxypyruvate. O-Phospho-L-serine + 2-Oxoglutarate <=> 3-Phosphonooxypyruvate + L-Glutamate (R04173, EC 2.6.1.52). Catalysed by phosphoserine aminotransferase: BC1001_2637.
- 3-Phosphonooxypyruvate <=> 3-Phospho-D-glycerate. 3-Phospho-D-glycerate + NAD+ <=> 3-Phosphonooxypyruvate + NADH + H+ (R01513, EC 1.1.1.95). Catalysed by D-3-phosphoglycerate dehydrogenase / 2-oxoglutarate reductase: BC1001_0044, BC1001_4436.
- 1-Aminocyclopropane-1-carboxylate => 2-Oxobutanoate. 1-Aminocyclopropane-1-carboxylate + H2O <=> 2-Oxobutanoate + Ammonia (R00997, EC 3.5.99.7). Catalysed by 1-aminocyclopropane-1-carboxylate deaminase: BC1001_3713, acdS (BC1001_PA6430).
- O-Acetyl-L-serine => S-Sulfo-L-cysteine. O-Acetyl-L-serine + Thiosulfate <=> S-Sulfo-L-cysteine + Acetate (R03132, EC 2.5.1.144). Catalysed by S-sulfo-L-cysteine synthase (O-acetyl-L-serine-dependent): BC1001_2623.
- L-Methionine S-oxide => L-Methionine. L-Methionine + Thioredoxin disulfide + H2O <=> L-Methionine S-oxide + Thioredoxin (R02025, EC 1.8.4.14). Catalysed by L-methionine (R)-S-oxide reductase: BC1001_0982.
- (2R)-3-Sulfolactate <=> 3-Sulfopyruvate. (2R)-3-Sulfolactate + NAD+ <=> 3-Sulfopyruvate + NADH + H+ (R07136, EC 1.1.1.37). Catalysed by malate dehydrogenase: BC1001_4885.

This pathway is Cysteine and methionine metabolism - Burkholderia sp. CCGE1001.
KEGG pathway bug00270
Class: Metabolism > Amino acid metabolism

Cysteine and methionine are sulfur-containing amino acids. Cysteine is synthesized from serine through different pathways in different organism groups. In bacteria and plants, cysteine is converted from serine (via acetylserine) by transfer of hydrogen sulfide. In animals, methionine-derived homocysteine is used as sulfur source and its condensation product with serine (cystathionine) is converted to cysteine. Cysteine is metabolized to pyruvate in multiple routes. Methionine is an essential amino acid, which animals cannot synthesize. In bacteria and plants, methionine is synthesized from aspartate. S-Adenosylmethionine (SAM), synthesized from methionine and ATP, is a methyl group donor in many important transfer reactions including DNA methylation for regulation of gene expression. SAM may also be used to regenerate methionine in the methionine salvage pathway.
